One subsystem of 180164.11 (emmamglass/ProbioticsAndWomensHealth), a genome-scale metabolic model of Blautia schinkii: 6 reactions and 11 genes.
The model file names no subsystems; reactions are grouped by the subsystem or pathway that their identifiers have in BiGG, VMH, KEGG or MetaCyc, so a group may be only a fragment of its pathway.
The model names genes by KEGG entries, such as blab:EYS05_08410. These are probably homologs, not this organism's own genes.

1. Udp-N-Acetylmuramoyl-L-Alanyl-D-Glutamyl-L-Lysine:Alanyl-D-Alanine Ligase (Adp-Forming), EC 6.3.2.10
   UDP-N-acetylmuramoyl-L-alanyl-D-glutamyl-L-lysine + ATP + Ala-Ala <=> UDP-N-acetylmuramoyl-L-alanyl-D-glutamyl-L-lysyl-D-alanyl-D-alanine + ADP + Phosphate + H+  (cytosol)
   Genes: blab:EYS05_08410 or dsf:UWK_01734 or slac:SKTS_14590 or halk:CUU95_12670

2. Undecaprenyl-diphosphate phosphohydrolase, EC 3.6.1.27
   Bactoprenyl diphosphate + H2O => Undecaprenylphosphate + Phosphate + 2 H+  (cytosol)
   Genes: cari:FNU76_10650 or cbb:CLD_0401 or rum:CK1_38960 or rum:CK1_06740

3. Udpmurac(Oyl-L-Ala-D-Gamma-Glu-L-Lys-D-Ala-D-Ala):Undecaprenyl-Phosphate Phospho-N-Acetylmuramoyl-Pentapeptide-Transferase, EC 2.7.8.13
   UDPMurAc(oyl-L-Ala-D-gamma-Glu-L-Lys-D-Ala-D-Ala) + Undecaprenylphosphate <=> MurAc(oyl-L-Ala-D-gamma-Glu-L-Lys-D-Ala-D-Ala)-diphospho- undecaprenol + UMP  (cytosol)
   Genes: rum:CK1_22490

4. Udp-N-Acetylmuramoyl-L-Alanyl-Gamma-D-Glutamyl-Meso-2,6-Diaminopimeloyl-D-Alanyl-D-Alanine:Undecaprenyl-Phosphate Phospho-N-Acetylmuramoyl-Pentapeptide-Transferase, EC 2.7.8.13
   Undecaprenylphosphate + UDP-N-acetylmuramoyl-L-alanyl-D-glutamyl-6-carboxy-L-lysyl-D-alanyl- D-alanine <=> UMP + Undecaprenyl-diphospho-N-acetylmuramoyl-L-alanyl-D-glutamyl-meso-2-6-diaminopimeloyl-D-alanyl-D-alanine  (cytosol)
   Genes: rum:CK1_22490

5. Udp-N-Acetyl-D-Glucosamine:Undecaprenyl-Diphospho-N-Acetylmuramoyl-L-Alanyl-Gamma-D-Glutamyl-Meso-2,6-Diaminopimeloyl-D-Alanyl-D-Alanine 4-Beta-N-Acetylglucosaminlytransferase, EC 2.4.1.227
   Undecaprenyl-diphospho-N-acetylmuramoyl-L-alanyl-D-glutamyl-meso-2-6-diaminopimeloyl-D-alanyl-D-alanine + UDP-N-acetylglucosamine <=> Undecaprenyl-diphospho-N-acetylmuramoyl--N-acetylglucosamine-L-ala-D-glu-meso-2-6-diaminopimeloyl-D-ala-D-ala + UDP  (cytosol)
   Genes: blab:EYS05_03865 or lxy:O159_16300

6. Udp-N-Acetyl-D-Glucosamine:N-Acetyl-Alpha-D-Muramyl(Oyl-L-Ala-Gamma-D-Glu-L-Lys-D-Ala-D-Ala)-Diphosphoundecaprenol 4-Beta-N-Acetylglucosaminlytransferase, EC 2.4.1.227
   MurAc(oyl-L-Ala-D-gamma-Glu-L-Lys-D-Ala-D-Ala)-diphospho- undecaprenol + UDP-N-acetylglucosamine <=> Undecaprenyl-diphospho-N-acetylmuramoyl-(N-acetylglucosamine)-L-alanyl-gamma-D-glutamyl-L-lysyl-D-alanyl-D-alanine + UDP  (cytosol)
   Genes: blab:EYS05_03865 or lxy:O159_16300

Subsystem: Peptidoglycan biosynthesis